# Fatty acid degradation - Saccharolobus islandicus M.16.4
KEGG pathway sid00071
Organism: Saccharolobus islandicus M.16.4 (Prokaryotes > Archaea > Thermoproteota > Saccharolobus)
Derived from the reference map by orthology, which does not show that the pathway is active here.
Class: Metabolism > Lipid metabolism

[beta-Oxidation (module M00087, partly present)]
1. Palmitoyl-CoA => trans-Hexadec-2-enoyl-CoA. Palmitoyl-CoA + FAD <=> trans-Hexadec-2-enoyl-CoA + FADH2 (R01279, EC 1.3.8.7). Catalysed by acyl-CoA dehydrogenase: M164_2223.
2. trans-Hexadec-2-enoyl-CoA <=> (S)-3-Hydroxyhexadecanoyl-CoA. (S)-3-Hydroxyhexadecanoyl-CoA <=> trans-Hexadec-2-enoyl-CoA + H2O (R04738, EC 4.2.1.17). Catalysed by enoyl-CoA hydratase: M164_2673.
3. (S)-3-Hydroxyhexadecanoyl-CoA <=> 3-Oxopalmitoyl-CoA. Reaction R04737. No gene is listed for this step.
4. 3-Oxopalmitoyl-CoA <=> Tetradecanoyl-CoA + Acetyl-CoA. Tetradecanoyl-CoA + Acetyl-CoA <=> CoA + 3-Oxopalmitoyl-CoA (R03991, EC 2.3.1.16). Catalysed by acetyl-CoA acyltransferase: M164_0305.
5. Tetradecanoyl-CoA => trans-Tetradec-2-enoyl-CoA. Tetradecanoyl-CoA + FAD <=> trans-Tetradec-2-enoyl-CoA + FADH2 (R03990, EC 1.3.8.7). Catalysed by acyl-CoA dehydrogenase: M164_2223.
6. trans-Tetradec-2-enoyl-CoA <=> (S)-3-Hydroxytetradecanoyl-CoA. (S)-3-Hydroxytetradecanoyl-CoA <=> trans-Tetradec-2-enoyl-CoA + H2O (R04740, EC 4.2.1.17). Catalysed by enoyl-CoA hydratase: M164_2673.
7. (S)-3-Hydroxytetradecanoyl-CoA <=> 3-Oxotetradecanoyl-CoA. Reaction R04739. No gene is listed for this step.
8. 3-Oxotetradecanoyl-CoA <=> Lauroyl-CoA + Acetyl-CoA. Lauroyl-CoA + Acetyl-CoA <=> CoA + 3-Oxotetradecanoyl-CoA (R03858, EC 2.3.1.16). Catalysed by acetyl-CoA acyltransferase: M164_0305.
9. Lauroyl-CoA => 2-trans-Dodecenoyl-CoA. Lauroyl-CoA + FAD <=> 2-trans-Dodecenoyl-CoA + FADH2 (R03857, EC 1.3.8.7). Catalysed by acyl-CoA dehydrogenase: M164_2223.
10. 2-trans-Dodecenoyl-CoA <=> (S)-3-Hydroxydodecanoyl-CoA. (S)-3-Hydroxydodecanoyl-CoA <=> 2-trans-Dodecenoyl-CoA + H2O (R04170, EC 4.2.1.17). Catalysed by enoyl-CoA hydratase: M164_2673.
11. (S)-3-Hydroxydodecanoyl-CoA <=> 3-Oxododecanoyl-CoA. Reaction R04741. No gene is listed for this step.
12. 3-Oxododecanoyl-CoA <=> Decanoyl-CoA + Acetyl-CoA. Decanoyl-CoA + Acetyl-CoA <=> CoA + 3-Oxododecanoyl-CoA (R04742, EC 2.3.1.16). Catalysed by acetyl-CoA acyltransferase: M164_0305.
13. Decanoyl-CoA => trans-Dec-2-enoyl-CoA. Decanoyl-CoA + FAD <=> trans-Dec-2-enoyl-CoA + FADH2 (R04754, EC 1.3.8.7). Catalysed by acyl-CoA dehydrogenase: M164_2223.
14. trans-Dec-2-enoyl-CoA <=> (S)-Hydroxydecanoyl-CoA. (S)-Hydroxydecanoyl-CoA <=> trans-Dec-2-enoyl-CoA + H2O (R04744, EC 4.2.1.17). Catalysed by enoyl-CoA hydratase: M164_2673.
15. (S)-Hydroxydecanoyl-CoA <=> 3-Oxodecanoyl-CoA. Reaction R04743. No gene is listed for this step.
16. 3-Oxodecanoyl-CoA <=> Octanoyl-CoA + Acetyl-CoA. Octanoyl-CoA + Acetyl-CoA <=> CoA + 3-Oxodecanoyl-CoA (R03778, EC 2.3.1.16). Catalysed by acetyl-CoA acyltransferase: M164_0305.
17. Octanoyl-CoA => trans-Oct-2-enoyl-CoA. Octanoyl-CoA + FAD <=> trans-Oct-2-enoyl-CoA + FADH2 (R03777, EC 1.3.8.7). Catalysed by acyl-CoA dehydrogenase: M164_2223.
18. trans-Oct-2-enoyl-CoA <=> (S)-3-Hydroxyoctanoyl-CoA. (S)-3-Hydroxyoctanoyl-CoA <=> trans-Oct-2-enoyl-CoA + H2O (R04746, EC 4.2.1.17). Catalysed by enoyl-CoA hydratase: M164_2673.
19. (S)-3-Hydroxyoctanoyl-CoA <=> 3-Oxooctanoyl-CoA. Reaction R04745. No gene is listed for this step.
20. 3-Oxooctanoyl-CoA <=> Hexanoyl-CoA + Acetyl-CoA. Hexanoyl-CoA + Acetyl-CoA <=> CoA + 3-Oxooctanoyl-CoA (R04747, EC 2.3.1.16). Catalysed by acetyl-CoA acyltransferase: M164_0305.
21. Hexanoyl-CoA => trans-Hex-2-enoyl-CoA. Hexanoyl-CoA + FAD <=> trans-Hex-2-enoyl-CoA + FADH2 (R04751, EC 1.3.8.7). Catalysed by acyl-CoA dehydrogenase: M164_2223.
22. trans-Hex-2-enoyl-CoA <=> (S)-Hydroxyhexanoyl-CoA. (S)-Hydroxyhexanoyl-CoA <=> trans-Hex-2-enoyl-CoA + H2O (R04749, EC 4.2.1.17). Catalysed by enoyl-CoA hydratase: M164_2673.
23. (S)-Hydroxyhexanoyl-CoA <=> 3-Oxohexanoyl-CoA. Reaction R04748. No gene is listed for this step.
24. 3-Oxohexanoyl-CoA <=> Butanoyl-CoA + Acetyl-CoA. Acetyl-CoA + Butanoyl-CoA <=> CoA + 3-Oxohexanoyl-CoA (R01177, EC 2.3.1.16, 2.3.1.9). Catalysed by acetyl-CoA C-acetyltransferase: M164_2440, M164_2672, M164_0192, M164_0705, M164_0706, M164_0846, M164_1583, M164_2604; acetyl-CoA acyltransferase: M164_0305.
25. Butanoyl-CoA => Crotonoyl-CoA. Butanoyl-CoA + FAD <=> FADH2 + Crotonoyl-CoA (R01175, EC 1.3.8.7). Catalysed by acyl-CoA dehydrogenase: M164_2223.
26. Crotonoyl-CoA <=> (S)-3-Hydroxybutanoyl-CoA. (S)-3-Hydroxybutanoyl-CoA <=> Crotonoyl-CoA + H2O (R03026, EC 4.2.1.17). Catalysed by enoyl-CoA hydratase: M164_2673.
27. (S)-3-Hydroxybutanoyl-CoA <=> Acetoacetyl-CoA. Reaction R01975. No gene is listed for this step.
28. Acetoacetyl-CoA <=> Acetyl-CoA. 2 Acetyl-CoA <=> CoA + Acetoacetyl-CoA (R00238, EC 2.3.1.16, 2.3.1.9). Catalysed by acetyl-CoA C-acetyltransferase: M164_2440, M164_2672, M164_0192, M164_0705, M164_0706, M164_0846, M164_1583, M164_2604; acetyl-CoA acyltransferase: M164_0305.

[Further reactions]
  Hexadecanoic acid <=> Palmitoyl-CoA. ATP + Hexadecanoic acid + CoA <=> AMP + Palmitoyl-CoA + Diphosphate (R01280, EC 6.2.1.3). Catalysed by long-chain-fatty-acid---CoA ligase: M164_2299, M164_1781, M164_0832.
  Primary alcohol <=> Aldehyde. Primary alcohol + NAD+ <=> Aldehyde + NADH + H+ (R00623, EC 1.1.1.1). Catalysed by alcohol dehydrogenase: M164_0412; alcohol dehydrogenase, propanol-preferring: M164_0866, M164_0432, M164_0309.
  Oxidized rubredoxin => Reduced rubredoxin. 2 Reduced rubredoxin + NAD+ + H+ <=> 2 Oxidized rubredoxin + NADH (R02000, EC 1.18.1.3). Catalysed by 3-phenylpropionate/trans-cinnamate dioxygenase ferredoxin reductase component: M164_0356, M164_0417.

[Modules complete in this genome]
  beta-Oxidation, acyl-CoA synthesis (M00086)
